AGORA2 Staphylococcus aureus KT 314250: Biotin metabolism
Organism: Staphylococcus aureus KT 314250
5 reactions and 6 genes.

1. 8-amino-7-oxononanoate synthase, EC 2.3.1.47
   L-alanine + H+ + Pimeloyl-CoA ⇌ 8-Amino-7-oxononanoate + CO2 + CoA  (cytosol)

2. adenosylmethionine-8-amino-7-oxononanoate transaminase, EC 2.6.1.62
   8-Amino-7-oxononanoate + S-Adenosyl-L-methionine ⇌ S-Adenosyl-4-methylthio-2-oxobutanoate + 7,8-Diaminononanoate  (cytosol)
   Genes: 1231383.3.17.peg

3. dethiobiotin synthase, EC 6.3.3.3
   ATP + CO2 + 7,8-Diaminononanoate → ADP + Dethiobiotin + 3 H+ + phosphate  (cytosol)
   Genes: 1231383.3.18.peg

4. Biotin synthase, EC 2.8.1.6
   S-Adenosyl-L-methionine + Dethiobiotin + Sulfur → Biotin + 5-Deoxyadenosine + H+ + L-methionine  (cytosol)
   Genes: 1231383.3.16.peg

5. biotin-carboxyl-carrier-protein:carbon-dioxide ligase (ADP-forming)
   Holocarboxylase (biotin covalent bound to Lys residue of apoC) + ATP + Bicarbonate → ADP + Carboxybiotin-carboxyl-carrier protein + H+ + phosphate  (cytosol)
   Genes: C429_RS07380 and C429_RS07375 and unknown gene and C429_RS12140